Ubiquinone and other terpenoid-quinone biosynthesis in Legionella lansingensis
Subsystem of 45067.5 (emmamglass/PATHGENN), a genome-scale metabolic model of Legionella lansingensis. It holds 23 reactions and 31 genes.
The model file names no subsystems; reactions are grouped by the subsystem or pathway that their identifiers have in BiGG, VMH, KEGG or MetaCyc, so a group may be only a fragment of its pathway.
Identifiers like bme:BMEI0923 are KEGG genes, often of other species, which seem to stand in for this genome's matching genes.

1. R05614, EC 2.1.1.64
   2-Octaprenyl-3-methyl-5-hydroxy-6-methoxy-1,4-benzoquinone + S-Adenosyl-L-methionine <-> Ubiquinone-8 + S-Adenosyl-homocysteine + 3 H+  (cytosol)
   Genes: bme:BMEI0923 or spha:D3Y57_12430 or llg:44548918_01295 or aff:H3L97_03355 or ptc:phytr_9640 or chit:FW415_17570

2. S-Adenosyl-L-Methionine:3-(All-Trans-Octaprenyl)Benzene-1,2-Diol 2-O-Methyltransferase, EC 2.1.1.222
   2-Octaprenyl-6-hydroxyphenol + S-Adenosyl-L-methionine <-> 2-Octaprenyl-6-methoxyphenol + S-Adenosyl-homocysteine + H+  (cytosol)
   Genes: bme:BMEI0923 or spha:D3Y57_12430 or llg:44548918_01295 or aff:H3L97_03355 or ptc:phytr_9640 or chit:FW415_17570

3. S-Adenosyl-L-Methionine:3-Polyprenylcatechol 1-O-Methyltransferase;, EC 2.1.1.-, 2.1.1.222
   3-Polyprenylcatechol + S-Adenosyl-L-methionine <-> 2-Polyprenyl-6-methoxyphenol + S-Adenosyl-homocysteine + H+  (cytosol)
   Genes: bme:BMEI0923 or spha:D3Y57_12430 or llg:44548918_01295 or aff:H3L97_03355 or ptc:phytr_9640 or chit:FW415_17570

4. R08781, EC 2.1.1.114, 2.1.1.64
   2-Polyprenyl-3-methyl-5-hydroxy-6-methoxy-1,4-benzoquinone + S-Adenosyl-L-methionine <-> S-Adenosyl-homocysteine + Q  (cytosol)
   Genes: bme:BMEI0923 or spha:D3Y57_12430 or llg:44548918_01295 or aff:H3L97_03355 or ptc:phytr_9640 or chit:FW415_17570

5. R08774, EC 2.1.1.201
   S-Adenosyl-L-methionine + 2-Polyprenyl-6-methoxy-1,4-benzoquinone <-> 2-Polyprenyl-3-methyl-6-methoxy-1,4-benzoquinone + S-Adenosyl-homocysteine + H+  (cytosol)
   Genes: mut:GVT53_01075 or nph:NP_5034A or llg:44548918_00049 or plw:D5F53_33050 or ckn:Calkro_0306 or gfe:Gferi_12515 or tni:TVNIR_2848

6. S-Adenosyl-L-Methione:Demethylmenaquinone Methyltransferase, EC 2.1.1.163
   2dmmq7 + S-Adenosyl-L-methionine <-> mql7 + S-Adenosyl-homocysteine + H+  (cytosol)
   Genes: mut:GVT53_01075 or nph:NP_5034A or llg:44548918_00049 or plw:D5F53_33050 or ckn:Calkro_0306 or gfe:Gferi_12515 or tni:TVNIR_2848

7. S-adenosyl-L-methione:demethylmenaquinol methyltransferase, EC 2.1.1.163
   Demethylmenaquinol + S-Adenosyl-L-methionine <-> Menaquinol + S-Adenosyl-homocysteine + H+  (cytosol)
   Genes: mut:GVT53_01075 or nph:NP_5034A or llg:44548918_00049 or plw:D5F53_33050 or ckn:Calkro_0306 or gfe:Gferi_12515 or tni:TVNIR_2848

8. Nadh:Menaquinone Oxidoreductase, EC 1.6.5.2
   NADH + H+ + mql7 <-> NAD + Menaquinol  (cytosol)
   Genes: llg:44548918_02353 or dat:HRM2_16600

9. R08775, EC 1.14.13.-
   NADPH + O2 + 2-Polyprenyl-3-methyl-6-methoxy-1,4-benzoquinone <-> 2-Polyprenyl-3-methyl-5-hydroxy-6-methoxy-1,4-benzoquinone + H2O + NADP  (cytosol)
   Genes: llg:44548918_02704

10. R08773, EC 1.14.13.-
   O2 + 2-Polyprenyl-6-methoxyphenol <-> 2-Polyprenyl-6-methoxy-1,4-benzoquinone + H2O  (cytosol)
   Genes: hhc:M911_13740 or llg:44548918_02725

11. 4-Hydroxybenzoyl-CoA hydrolase, EC 3.1.2.23
   4-Hydroxybenzoyl-CoA + H2O -> 4-Hydroxybenzoate + CoA + H+  (cytosol)
   Genes: psj:PSJM300_07325 or maqu:Maq22A_c00755

12. All-Trans-Octaprenyl-Diphosphate:4-Hydroxybenzoate 3-Octaprenyltransferase, EC 2.5.1.-, 2.5.1.39
   Farnesylfarnesylgeraniol + 4-Hydroxybenzoate -> 3-Octaprenyl-4-hydroxybenzoate + PPi + H+  (cytosol)
   Genes: llg:44548918_01065

13. Polyisopentenylpyrolinate:4-hydroxybenzoate nonaprenyltransferase, EC 2.5.1.-, 2.5.1.39
   Polyprenyl diphosphate + 4-Hydroxybenzoate <-> 4-Hydroxy-3-polyprenylbenzoate + PPi + H+  (cytosol)
   Genes: llg:44548918_01065

14. 4-hydroxy-3-polyprenylbenzoate carboxy-lyase, EC 4.1.1.-
   2-Polyprenylphenol + CO2 <-> H+ + 4-Hydroxy-3-polyprenylbenzoate  (cytosol)
   Genes: llg:44548918_02662 or llg:44548918_01907

15. rxn03397_c, EC 2.1.1.201
   2-Octaprenyl-6-methoxy-1,4-benzoquinone + S-Adenosyl-L-methionine -> 2-Octaprenyl-3-methyl-6-methoxy-1,4-benzoquinone + S-Adenosyl-homocysteine + H+  (cytosol)
   Genes: mut:GVT53_01075 or nph:NP_5034A or llg:44548918_00049 or plw:D5F53_33050 or ckn:Calkro_0306 or gfe:Gferi_12515 or tni:TVNIR_2848

16. rxn04674, EC 2.1.1.163
   Demethylphylloquinone + S-Adenosyl-L-methionine -> Vitamin K1 + S-Adenosyl-homocysteine + H+  (cytosol)
   Genes: mut:GVT53_01075 or nph:NP_5034A or llg:44548918_00049 or plw:D5F53_33050 or ckn:Calkro_0306 or gfe:Gferi_12515 or tni:TVNIR_2848

17. Tyrosine Transaminase, EC 2.6.1.1, 2.6.1.5, 2.6.1.57
   2-Oxoglutarate + L-Tyrosine <-> L-Glutamate + p-hydroxyphenylpyruvate  (cytosol)
   Genes: llg:44548918_01237 or llg:44548918_02687 or llg:44548918_01892

18. 4-Hydroxyphenylpyruvate-Dioxygenase-Rxn.E, EC 1.13.11.27
   p-hydroxyphenylpyruvate + O2 -> Homogentisate + CO2  (cytosol)
   Genes: llg:44548918_01843

19. rxn03394, EC 1.14.13.-
   2-Octaprenylphenol + NADPH + O2 + H+ -> 2-Octaprenyl-6-hydroxyphenol + H2O + NADP  (cytosol)
   Genes: llg:44548918_02724

20. 2-polyprenylphenol,NADPH:oxygen oxidoreductase (6-hydroxylating)
   NADPH + O2 + H+ + 2-Polyprenylphenol <-> H2O + NADP + 3-Polyprenylcatechol  (cytosol)
   Genes: llg:44548918_02724

21. chorismate pyruvate-lyase (4-hydroxybenzoate-forming), EC 4.1.3.40
   Chorismate -> Pyruvate + 4-Hydroxybenzoate  (cytosol)
   Genes: llg:44548918_01064

22. RXN-2562, EC 2.1.1.95
   delta-Tocopherol + S-Adenosyl-L-methionine -> beta-Tocopherol + S-Adenosyl-homocysteine + H+  (cytosol)
   Genes: lbo:LBWT_42280 or sphb:EP837_02656

23. S-adenosyl-L-methionine:gamma-tocopherol 5-O-methyltransferase, EC 2.1.1.95
   gamma-Tocopherol + S-Adenosyl-L-methionine -> Vitamin E + S-Adenosyl-homocysteine + H+  (cytosol)
   Genes: lbo:LBWT_42280 or sphb:EP837_02656

Genes: bme:BMEI0923, spha:D3Y57_12430, llg:44548918_01295, aff:H3L97_03355, ptc:phytr_9640, chit:FW415_17570, hhc:M911_13740, llg:44548918_02725, psj:PSJM300_07325, maqu:Maq22A_c00755, mut:GVT53_01075, nph:NP_5034A, llg:44548918_00049, plw:D5F53_33050, ckn:Calkro_0306, gfe:Gferi_12515, tni:TVNIR_2848, llg:44548918_02353, dat:HRM2_16600, llg:44548918_01843, llg:44548918_02704, llg:44548918_01237, llg:44548918_02687, llg:44548918_01892, llg:44548918_01065, llg:44548918_02662, llg:44548918_01907, llg:44548918_02724, llg:44548918_01064, lbo:LBWT_42280, sphb:EP837_02656